Pathway: Metabolic pathways - Streptococcus pantholopis (part 4 of 4)
KEGG pathway spat01100
Organism: Streptococcus pantholopis (Prokaryotes > Bacteria > Bacilli > Streptococcus)
The steps and any description are KEGG's general ones. This genome's genes are matched to them by orthology.

Further reactions:
- Thymine <=> Thymidine. Thymidine + Orthophosphate <=> Thymine + 2-Deoxy-D-ribose 1-phosphate (R01570, EC 2.4.2.2). Catalysed by pyrimidine-nucleoside phosphorylase: deoA.
- Thymidine <=> dTMP. ATP + Thymidine <=> ADP + dTMP (R01567, EC 2.7.1.21). Catalysed by thymidine kinase: A0O21_04350.
- Thymidine <=> dTMP. dTMP + H2O <=> Thymidine + Orthophosphate (R01569, EC 3.1.3.5). Catalysed by 2',3'-cyclic-nucleotide 2'-phosphodiesterase / 3'-nucleotidase / 5'-nucleotidase: A0O21_05090.
- Biotin <=> Biotinyl-5'-AMP. ATP + Biotin <=> Diphosphate + Biotinyl-5'-AMP (R01074, EC 6.3.4.15). Catalysed by BirA family transcriptional regulator, biotin operon repressor / biotin---[acetyl-CoA-carboxylase] ligase: A0O21_06165.
- Biotinyl-5'-AMP <=> Holo-[carboxylase]. Biotinyl-5'-AMP + Apo-[carboxylase] <=> AMP + Holo-[carboxylase] (R05145, EC 6.3.4.15). Catalysed by BirA family transcriptional regulator, biotin operon repressor / biotin---[acetyl-CoA-carboxylase] ligase: A0O21_06165.
- HCO3- <=> CO2. HCO3- + H+ <=> CO2 + H2O (R10092, EC 4.2.1.1). Catalysed by carbonic anhydrase: A0O21_00385.
- Starch <=> Dextrin. Starch <=> Dextrin + Maltose (R02112, EC 3.2.1.1). Catalysed by alpha-amylase: A0O21_02485.
- Maltodextrin <=> Maltose. Maltodextrin + H2O <=> Maltose (R11262, EC 3.2.1.1). Catalysed by alpha-amylase: A0O21_02485.
- Maltose <=> D-Glucose. Amylose + n D-Glucose <=> n Maltose (R05196, EC 2.4.1.25). Catalysed by 4-alpha-glucanotransferase: A0O21_03395.
- Tetrahydrobiopterin <=> 7,8-Dihydrobiopterin. Tetrahydrobiopterin + NADP+ <=> 7,8-Dihydrobiopterin + NADPH + H+ (R11765, EC 1.5.1.3). Catalysed by dihydrofolate reductase: A0O21_03830.
- S-(Hydroxymethyl)glutathione <=> S-Formylglutathione. S-(Hydroxymethyl)glutathione + NAD+ <=> S-Formylglutathione + NADH + H+ (R06983, EC 1.1.1.284). Catalysed by S-(hydroxymethyl)glutathione dehydrogenase / alcohol dehydrogenase: A0O21_10330.
- S-Formylglutathione <=> Formate. S-Formylglutathione + H2O <=> Formate + Glutathione (R00527, EC 3.1.2.12). Catalysed by S-formylglutathione hydrolase: A0O21_10335.
- Propanoate <=> Propanoyl phosphate. ATP + Propanoate <=> ADP + Propanoyl phosphate (R01353, EC 2.7.2.1). Catalysed by acetate kinase: A0O21_10385.
- Propanoate <=> Acrylic acid. Propanoate + NAD+ <=> Acrylic acid + NADH + H+ (R13136, EC 1.3.1.125). Catalysed by acrylate reductase: A0O21_07075.
- D-Tagatose 6-phosphate <=> D-Tagatose 1,6-bisphosphate. D-Tagatose 6-phosphate + ATP <=> D-Tagatose 1,6-bisphosphate + ADP (R03236, EC 2.7.1.11, 2.7.1.144). Catalysed by 6-phosphofructokinase 1: A0O21_05000; tagatose 6-phosphate kinase: A0O21_01295.
- D-Tagatose 1,6-bisphosphate <=> D-Glyceraldehyde 3-phosphate. D-Tagatose 1,6-bisphosphate <=> Glycerone phosphate + D-Glyceraldehyde 3-phosphate (R01069, EC 4.1.2.40). Catalysed by tagatose 1,6-diphosphate aldolase: A0O21_00560, A0O21_01300.
- D-Tagatose 6-phosphate <=> D-Tagatose 1,6-bisphosphate. CTP + D-Tagatose 6-phosphate <=> CDP + D-Tagatose 1,6-bisphosphate (R03237, EC 2.7.1.11). Catalysed by 6-phosphofructokinase 1: A0O21_05000.
- D-Tagatose 6-phosphate <=> D-Tagatose 1,6-bisphosphate. UTP + D-Tagatose 6-phosphate <=> UDP + D-Tagatose 1,6-bisphosphate (R03238, EC 2.7.1.11). Catalysed by 6-phosphofructokinase 1: A0O21_05000.
- D-Tagatose 6-phosphate <=> D-Tagatose 1,6-bisphosphate. ITP + D-Tagatose 6-phosphate <=> IDP + D-Tagatose 1,6-bisphosphate (R03239, EC 2.7.1.11). Catalysed by 6-phosphofructokinase 1: A0O21_05000.
- myo-Inositol 4-phosphate <=> myo-Inositol. myo-Inositol 4-phosphate + H2O <=> myo-Inositol + Orthophosphate (R01186, EC 3.1.3.25). Catalysed by myo-inositol-1(or 4)-monophosphatase: A0O21_04800.
- Glycerone <=> Glycerol. Glycerol + NAD+ <=> Glycerone + NADH + H+ (R01034, EC 1.1.1.6). Catalysed by glycerol dehydrogenase: A0O21_01590.
- Agmatine <=> N-Carbamoylputrescine. Agmatine + H2O <=> N-Carbamoylputrescine + Ammonia (R01416, EC 3.5.3.12). Catalysed by agmatine deiminase: A0O21_09215.
- 3,4-Dihydroxymandelaldehyde <=> 3,4-Dihydroxyphenylethyleneglycol. 3,4-Dihydroxyphenylethyleneglycol + NAD+ <=> 3,4-Dihydroxymandelaldehyde + NADH + H+ (R04880, EC 1.1.1.1). Catalysed by S-(hydroxymethyl)glutathione dehydrogenase / alcohol dehydrogenase: A0O21_10330; acetaldehyde dehydrogenase / alcohol dehydrogenase: A0O21_08025.
- 3'-Phosphoadenylyl sulfate <=> Adenylyl sulfate. 3'-Phosphoadenylyl sulfate + H2O <=> Adenylyl sulfate + Orthophosphate (R00508, EC 3.1.3.7). Catalysed by bifunctional oligoribonuclease and PAP phosphatase NrnA: A0O21_03030.
- Galactitol <=> Galactitol 1-phosphate. Galactitol + Protein N(pi)-phospho-L-histidine <=> Galactitol 1-phosphate + Protein histidine (R05570, EC 2.7.1.200). Catalysed by galactitol PTS system EIIA component: A0O21_05545, A0O21_08285, A0O21_08525; galactitol PTS system EIIB component: A0O21_05540, A0O21_08280, A0O21_08530; galactitol PTS system EIIC component: A0O21_05535, gatC (A0O21_08275), A0O21_08535.
- UDP-L-arabinose <=> UDP-L-arabinofuranose (R09009, EC 5.4.99.9). Catalysed by UDP-galactopyranose mutase: A0O21_05195.
- Lactose <=> Lactose 6'-phosphate. Protein N(pi)-phospho-L-histidine + Lactose <=> Protein histidine + Lactose 6'-phosphate (R04393, EC 2.7.1.207). Catalysed by lactose PTS system EIIA component: A0O21_01305; lactose PTS system EIICB component: A0O21_01310.
- Lactose 6'-phosphate <=> D-Galactose 6-phosphate. Lactose 6'-phosphate + H2O <=> beta-D-Glucose + D-Galactose 6-phosphate (R03256, EC 3.2.1.85). Catalysed by 6-phospho-beta-galactosidase: A0O21_01315.
- D-Galactose 6-phosphate <=> D-Tagatose 6-phosphate (R03240, EC 5.3.1.26). Catalysed by galactose-6-phosphate isomerase: A0O21_01285, A0O21_01290.
- Raffinose <=> Melibiose. Raffinose + H2O <=> Melibiose + D-Fructose (R02410, EC 3.2.1.26). Catalysed by beta-fructofuranosidase: A0O21_00840, A0O21_00850.
- Stachyose <=> D-Gal alpha 1->6D-Gal alpha 1->6D-Glucose. Stachyose + H2O <=> D-Gal alpha 1->6D-Gal alpha 1->6D-Glucose + D-Fructose (R03635, EC 3.2.1.26). Catalysed by beta-fructofuranosidase: A0O21_00840, A0O21_00850.
- sn-Glycerol 3-phosphate <=> Glycerone phosphate. sn-Glycerol 3-phosphate + NAD+ <=> Glycerone phosphate + NADH + H+ (R00842, EC 1.1.1.94). Catalysed by glycerol-3-phosphate dehydrogenase (NAD(P)+): A0O21_08765.
- sn-Glycerol 3-phosphate <=> Glycerone phosphate. sn-Glycerol 3-phosphate + NADP+ <=> Glycerone phosphate + NADPH + H+ (R00844, EC 1.1.1.94). Catalysed by glycerol-3-phosphate dehydrogenase (NAD(P)+): A0O21_08765.
- sn-Glycerol 3-phosphate <=> 1-Acyl-sn-glycerol 3-phosphate. Acyl phosphate + sn-Glycerol 3-phosphate <=> 1-Acyl-sn-glycerol 3-phosphate + Orthophosphate (R12241, EC 2.3.1.275). Catalysed by acyl phosphate:glycerol-3-phosphate acyltransferase: A0O21_05085.
- 1,2-Diacyl-sn-glycerol <=> Phosphatidate. ATP + 1,2-Diacyl-sn-glycerol <=> ADP + Phosphatidate (R02240, EC 2.7.1.107). Catalysed by diacylglycerol kinase (ATP): A0O21_06105.
- Diglucosyldiacylglycerol <=> Glycerophosphoglycoglycerolipid. Phosphatidylglycerol + Diglucosyldiacylglycerol <=> 1,2-Diacyl-sn-glycerol + Glycerophosphoglycoglycerolipid (R05081, EC 2.7.8.20). Catalysed by lipoteichoic acid synthase: A0O21_03555.
- 1,2-Diacyl-sn-glycerol <=> 1,2-Diacyl-3-alpha-D-glucosyl-sn-glycerol. UDP-glucose + 1,2-Diacyl-sn-glycerol <=> UDP + 1,2-Diacyl-3-alpha-D-glucosyl-sn-glycerol (R10850, EC 2.4.1.337). Catalysed by 1,2-diacylglycerol 3-alpha-glucosyltransferase: A0O21_02495.
- 1,2-Diacyl-3-alpha-D-glucosyl-sn-glycerol <=> alpha-Kojibiosyldiacylglycerol. UDP-glucose + 1,2-Diacyl-3-alpha-D-glucosyl-sn-glycerol <=> UDP + alpha-Kojibiosyldiacylglycerol (R05164, EC 2.4.1.208). Catalysed by 1,2-diacylglycerol-3-alpha-glucose alpha-1,2-glucosyltransferase: A0O21_02490.
- alpha-Kojibiosyldiacylglycerol <=> Glycerophosphoglycoglycerolipid. Phosphatidylglycerol + alpha-Kojibiosyldiacylglycerol <=> 1,2-Diacyl-sn-glycerol + Glycerophosphoglycoglycerolipid (R10849, EC 2.7.8.20). Catalysed by lipoteichoic acid synthase: A0O21_03555.
- N-Acetyl-D-glucosamine 6-phosphate <=> D-Glucosamine 6-phosphate. N-Acetyl-D-glucosamine 6-phosphate + H2O <=> D-Glucosamine 6-phosphate + Acetate (R02059, EC 3.5.1.25). Catalysed by N-acetylglucosamine-6-phosphate deacetylase: A0O21_07005.
- Taurocholate <=> Cholic acid. Taurocholate + H2O <=> Cholic acid + Taurine (R02797, EC 3.5.1.24). Catalysed by choloylglycine hydrolase: A0O21_03545.
- Glycocholate <=> Cholic acid. Glycocholate + H2O <=> Cholic acid + Glycine (R05835, EC 3.5.1.24). Catalysed by choloylglycine hydrolase: A0O21_03545.
- CDP-diacylglycerol <=> Phosphatidylglycerophosphate. CDP-diacylglycerol + sn-Glycerol 3-phosphate <=> CMP + Phosphatidylglycerophosphate (R01801, EC 2.7.8.5). Catalysed by CDP-diacylglycerol---glycerol-3-phosphate 3-phosphatidyltransferase: A0O21_09555.
- Cardiolipin <=> Phosphatidylglycerol. 2 Phosphatidylglycerol <=> Cardiolipin + Glycerol (R07390, EC 2.7.8.-). Catalysed by cardiolipin synthase A/B: A0O21_04460.
- D-Glucose 6-phosphate <=> D-Glucose. ATP + D-Glucose <=> ADP + D-Glucose 6-phosphate (R00299, EC 2.7.1.2). Catalysed by glucokinase: A0O21_06770.
- D-Glucose 6-phosphate <=> D-Fructose 6-phosphate (R00771, EC 5.3.1.9). Catalysed by glucose-6-phosphate isomerase: pgi.
- Cys-Gly <=> Glycine + L-Cysteine. Cys-Gly + H2O <=> L-Cysteine + Glycine (R00899, EC 3.4.11.2). Catalysed by aminopeptidase N: A0O21_04760.
- R-S-Cysteinylglycine <=> S-Substituted L-cysteine. R-S-Cysteinylglycine + H2O <=> S-Substituted L-cysteine + Glycine (R04951, EC 3.4.11.2). Catalysed by aminopeptidase N: A0O21_04760.
- Glutathione disulfide <=> Glutathione. 2 Glutathione + NADP+ <=> Glutathione disulfide + NADPH + H+ (R00115, EC 1.8.1.7). Catalysed by glutathione reductase (NADPH): A0O21_02365, A0O21_03600.
- Glutathione disulfide <=> Glutathione. Hydrogen peroxide + 2 Glutathione <=> Glutathione disulfide + 2 H2O (R00274, EC 1.11.1.9). Catalysed by glutathione peroxidase: A0O21_02715.
- 4-Hydroxy-2-oxoglutarate <=> Glyoxylate. 4-Hydroxy-2-oxoglutarate <=> Pyruvate + Glyoxylate (R00470, EC 4.1.3.42). Catalysed by 2-dehydro-3-deoxyphosphogluconate aldolase / (4S)-4-hydroxy-2-oxoglutarate aldolase: A0O21_04565, A0O21_05550, A0O21_08195.
- L-Asparagine <=> L-Aspartate. ATP + L-Aspartate + Ammonia <=> AMP + Diphosphate + L-Asparagine (R00483, EC 6.3.1.1). Catalysed by aspartate--ammonia ligase: A0O21_06925.
- ITP <=> IMP. ITP + H2O <=> IMP + Diphosphate (R00720, EC 3.6.1.66). Catalysed by XTP/dITP diphosphohydrolase: A0O21_00275.
- ITP <=> IDP. ATP + IDP <=> ADP + ITP (R00722, EC 2.7.4.6). Catalysed by nucleoside-diphosphate kinase: A0O21_05580.
- Ethanol <=> Acetaldehyde. Ethanol + NAD+ <=> Acetaldehyde + NADH + H+ (R00754, EC 1.1.1.1). Catalysed by S-(hydroxymethyl)glutathione dehydrogenase / alcohol dehydrogenase: A0O21_10330; acetaldehyde dehydrogenase / alcohol dehydrogenase: A0O21_08025.
- Maltose 6'-phosphate <=> D-Glucose 6-phosphate. H2O + Maltose 6'-phosphate <=> D-Glucose + D-Glucose 6-phosphate (R00838, EC 3.2.1.122). Catalysed by maltose-6'-phosphate glucosidase: A0O21_10490.
- D-Sorbitol <=> D-Fructose. D-Sorbitol + NAD+ <=> D-Fructose + NADH + H+ (R00875, EC 1.1.1.14). Catalysed by L-iditol 2-dehydrogenase: A0O21_08270.
- ADP-ribose <=> D-Ribose 5-phosphate. ADP-ribose + H2O <=> AMP + D-Ribose 5-phosphate (R01054, EC 3.6.1.13, 3.6.1.-). Catalysed by ADP-ribose diphosphatase: A0O21_04100.
- Butanal <=> Butanoyl-CoA. Butanal + CoA + NAD+ <=> Butanoyl-CoA + NADH + H+ (R01172, EC 1.2.1.10). Catalysed by acetaldehyde dehydrogenase / alcohol dehydrogenase: A0O21_08025.
- O-Acetyl-L-homoserine <=> L-Homocysteine. O-Acetyl-L-homoserine + Hydrogen sulfide <=> L-Homocysteine + Acetate (R01287, EC 2.5.1.49). Catalysed by O-acetylhomoserine (thiol)-lyase: A0O21_04915.
- L-Asparagine <=> 2-Oxosuccinamate. L-Asparagine + 2-Oxo acid <=> 2-Oxosuccinamate + L-Amino acid (R01346, EC 2.6.1.14). Catalysed by asparagine---oxo-acid transaminase: A0O21_02895.
- 2-Oxosuccinamate <=> Oxaloacetate. 2-Oxosuccinamate + H2O <=> Oxaloacetate + Ammonia (R00348, EC 3.5.1.3). Catalysed by omega-amidase: A0O21_06370.
- D-Xylose <=> D-Xylulose (R01432, EC 5.3.1.5). Catalysed by xylose isomerase: A0O21_10410.
- Deoxycytidine <=> dCMP. dCMP + H2O <=> Deoxycytidine + Orthophosphate (R01664, EC 3.1.3.5). Catalysed by 2',3'-cyclic-nucleotide 2'-phosphodiesterase / 3'-nucleotidase / 5'-nucleotidase: A0O21_05090.
- Butanoylphosphate <=> Butanoic acid. ATP + Butanoic acid <=> ADP + Butanoylphosphate (R01688, EC 2.7.2.7). Catalysed by butyrate kinase: A0O21_06445.
- (R)-S-Lactoylglutathione <=> (R)-Lactate. (R)-S-Lactoylglutathione + H2O <=> Glutathione + (R)-Lactate (R01736, EC 3.1.2.6). Catalysed by hydroxyacylglutathione hydrolase: A0O21_02865, A0O21_05330.
- O-Acetyl-L-homoserine <=> L-Homoserine. Acetyl-CoA + L-Homoserine <=> CoA + O-Acetyl-L-homoserine (R01776, EC 2.3.1.31). Catalysed by homoserine O-succinyltransferase/O-acetyltransferase: A0O21_05900.
- O-Acetyl-L-homoserine <=> L-Homocysteine. O-Acetyl-L-homoserine + Thiosulfate + Thioredoxin + H+ <=> L-Homocysteine + Sulfite + Thioredoxin disulfide + Acetate (R02026). Catalysed by cystathionine gamma-synthase: A0O21_01695; O-acetylhomoserine (thiol)-lyase: A0O21_04915.
- D-Mannitol 1-phosphate <=> D-Fructose 6-phosphate. D-Mannitol 1-phosphate + NAD+ <=> D-Fructose 6-phosphate + NADH + H+ (R00758, EC 1.1.1.17). Catalysed by mannitol-1-phosphate 5-dehydrogenase: A0O21_04960.
- (S)-Lactaldehyde <=> Methylglyoxal. (S)-Lactaldehyde + NAD+ <=> Methylglyoxal + NADH + H+ (R10715, EC 1.1.1.6). Catalysed by glycerol dehydrogenase: A0O21_01590.
- Nicotinamide-beta-riboside <=> Nicotinamide. Nicotinamide-beta-riboside + Orthophosphate <=> Nicotinamide + alpha-D-Ribose 1-phosphate (R02294, EC 2.4.2.1). Catalysed by purine-nucleoside phosphorylase: A0O21_05240; purine-nucleoside phosphorylase: A0O21_05235.
- Nicotinamide-beta-riboside <=> Nicotinamide D-ribonucleotide. Nicotinamide D-ribonucleotide + H2O <=> Nicotinamide-beta-riboside + Orthophosphate (R02323, EC 3.1.3.5). Catalysed by 2',3'-cyclic-nucleotide 2'-phosphodiesterase / 3'-nucleotidase / 5'-nucleotidase: A0O21_05090.
- Nicotinamide D-ribonucleotide <=> NAD+. ATP + Nicotinamide D-ribonucleotide <=> Diphosphate + NAD+ (R00137, EC 2.7.7.18). Catalysed by nicotinate-nucleotide adenylyltransferase: nadD.
- Deoxycytidine <=> Deoxyuridine. Deoxycytidine + H2O <=> Deoxyuridine + Ammonia (R02485, EC 3.5.4.5). Catalysed by cytidine deaminase: A0O21_04720.
- Deoxyuridine <=> dUMP. ATP + Deoxyuridine <=> ADP + dUMP (R02099, EC 2.7.1.21). Catalysed by thymidine kinase: A0O21_04350.
- Deoxyuridine <=> dUMP. dUMP + H2O <=> Deoxyuridine + Orthophosphate (R02102, EC 3.1.3.5). Catalysed by 2',3'-cyclic-nucleotide 2'-phosphodiesterase / 3'-nucleotidase / 5'-nucleotidase: A0O21_05090.
- Deoxyuridine <=> Uracil. Deoxyuridine + Orthophosphate <=> Uracil + 2-Deoxy-D-ribose 1-phosphate (R02484, EC 2.4.2.2, 2.4.2.1). Catalysed by pyrimidine-nucleoside phosphorylase: deoA; purine-nucleoside phosphorylase: A0O21_05240; purine-nucleoside phosphorylase: A0O21_05235.
- (R)-S-Lactoylglutathione <=> Methylglyoxal. (R)-S-Lactoylglutathione <=> Glutathione + Methylglyoxal (R02530, EC 4.4.1.5). Catalysed by lactoylglutathione lyase: A0O21_02430.
- Mannitol <=> D-Mannitol 1-phosphate. Protein N(pi)-phospho-L-histidine + Mannitol <=> Protein histidine + D-Mannitol 1-phosphate (R02704, EC 2.7.1.197). Catalysed by mannitol PTS system EIIA component: A0O21_04965; mannitol PTS system EIICBA or EIICB component: A0O21_04975.
- beta-D-Fructose 6-phosphate <=> alpha-D-Glucose 6-phosphate. alpha-D-Glucose 6-phosphate <=> beta-D-Fructose 6-phosphate (R02740, EC 5.3.1.9). Catalysed by glucose-6-phosphate isomerase: pgi.
- 2-Deoxy-D-ribose 1-phosphate <=> 2-Deoxy-D-ribose 5-phosphate (R02749, EC 5.4.2.7). Catalysed by phosphopentomutase: A0O21_05245.
- 2-Deoxy-D-ribose 5-phosphate <=> D-Glyceraldehyde 3-phosphate. 2-Deoxy-D-ribose 5-phosphate <=> D-Glyceraldehyde 3-phosphate + Acetaldehyde (R01066, EC 4.1.2.4). Catalysed by deoxyribose-phosphate aldolase: A0O21_04725.
- 3-Oxoacyl-[acyl-carrier protein] <=> (3R)-3-Hydroxyacyl-[acyl-carrier protein]. (3R)-3-Hydroxyacyl-[acyl-carrier protein] + NADP+ <=> 3-Oxoacyl-[acyl-carrier protein] + NADPH + H+ (R02767, EC 1.1.1.100). Catalysed by 3-oxoacyl-[acyl-carrier protein] reductase: fabG, A0O21_07475.
- (3R)-3-Hydroxyacyl-[acyl-carrier protein] <=> trans-2,3-Dehydroacyl-[acyl-carrier protein]. (3R)-3-Hydroxyacyl-[acyl-carrier protein] <=> trans-2,3-Dehydroacyl-[acyl-carrier protein] + H2O (R10208, EC 4.2.1.59). Catalysed by 3-hydroxyacyl-[acyl-carrier-protein] dehydratase: A0O21_07460.
- UDP-N-acetylmuramoyl-L-alanine <=> UDP-N-acetylmuramoyl-L-alanyl-D-glutamate. ATP + UDP-N-acetylmuramoyl-L-alanine + D-Glutamate <=> ADP + Orthophosphate + UDP-N-acetylmuramoyl-L-alanyl-D-glutamate (R02783, EC 6.3.2.9). Catalysed by UDP-N-acetylmuramoylalanine--D-glutamate ligase: murD (A0O21_06750).
- UDP-N-acetylmuramoyl-L-alanyl-D-glutamate <=> UDP-N-acetylmuramoyl-L-alanyl-gamma-D-glutamyl-L-lysine. ATP + UDP-N-acetylmuramoyl-L-alanyl-D-glutamate + L-Lysine <=> ADP + Orthophosphate + UDP-N-acetylmuramoyl-L-alanyl-gamma-D-glutamyl-L-lysine (R02786, EC 6.3.2.7). Catalysed by UDP-N-acetylmuramoyl-L-alanyl-D-glutamate-L-lysine ligase: A0O21_01685.
- UDP-N-acetylmuramoyl-L-alanyl-gamma-D-glutamyl-L-lysine <=> UDPMurNAc(oyl-L-Ala-D-gamma-Glu-L-Lys-D-Ala-D-Ala). ATP + UDP-N-acetylmuramoyl-L-alanyl-gamma-D-glutamyl-L-lysine + D-Alanyl-D-alanine <=> ADP + Orthophosphate + UDPMurNAc(oyl-L-Ala-D-gamma-Glu-L-Lys-D-Ala-D-Ala) (R04573, EC 6.3.2.10). Catalysed by UDP-N-acetylmuramoyl-tripeptide--D-alanyl-D-alanine ligase: A0O21_06550.
- UDPMurNAc(oyl-L-Ala-D-gamma-Glu-L-Lys-D-Ala-D-Ala) <=> MurAc(oyl-L-Ala-D-gamma-Glu-L-Lys-D-Ala-D-Ala)-diphospho-undecaprenol. UDPMurNAc(oyl-L-Ala-D-gamma-Glu-L-Lys-D-Ala-D-Ala) + di-trans,poly-cis-Undecaprenyl phosphate <=> UMP + MurAc(oyl-L-Ala-D-gamma-Glu-L-Lys-D-Ala-D-Ala)-diphospho-undecaprenol (R05629, EC 2.7.8.13). Catalysed by phospho-N-acetylmuramoyl-pentapeptide-transferase: A0O21_01540.
- MurAc(oyl-L-Ala-D-gamma-Glu-L-Lys-D-Ala-D-Ala)-diphospho-undecaprenol <=> Undecaprenyl-diphospho-N-acetylmuramoyl-(N-acetylglucosamine)-L-alanyl-gamma-D-glutamyl-L-lysyl-D-alanyl-D-alanine. MurAc(oyl-L-Ala-D-gamma-Glu-L-Lys-D-Ala-D-Ala)-diphospho-undecaprenol + UDP-N-acetyl-alpha-D-glucosamine <=> Undecaprenyl-diphospho-N-acetylmuramoyl-(N-acetylglucosamine)-L-alanyl-gamma-D-glutamyl-L-lysyl-D-alanyl-D-alanine + UDP (R05662, EC 2.4.1.227). Catalysed by UDP-N-acetylglucosamine--N-acetylmuramyl-(pentapeptide) pyrophosphoryl-undecaprenol N-acetylglucosamine transferase: A0O21_06745.
- Undecaprenyl-diphospho-N-acetylmuramoyl-(N-acetylglucosamine)-L-alanyl-gamma-D-glutamyl-L-lysyl-D-alanyl-D-alanine <=> Undecaprenyl-diphospho-N-acetylmuramoyl-(N-acetylglucosamine)-L-alanyl-D-isoglutaminyl-L-lysyl-D-alanyl-D-alanine. ATP + Undecaprenyl-diphospho-N-acetylmuramoyl-(N-acetylglucosamine)-L-alanyl-gamma-D-glutamyl-L-lysyl-D-alanyl-D-alanine + Ammonia <=> ADP + Orthophosphate + Undecaprenyl-diphospho-N-acetylmuramoyl-(N-acetylglucosamine)-L-alanyl-D-isoglutaminyl-L-lysyl-D-alanyl-D-alanine (R05030, EC 6.3.5.13). Catalysed by lipid II isoglutaminyl synthase (glutamine-hydrolysing): A0O21_05710; lipid II isoglutaminyl synthase (glutamine-hydrolysing): A0O21_05705.
- Undecaprenyl-diphospho-N-acetylmuramoyl-(N-acetylglucosamine)-L-alanyl-gamma-D-glutamyl-L-lysyl-D-alanyl-D-alanine <=> Undecaprenyl-diphospho-N-acetylmuramoyl-(N-acetylglucosamine)-L-alanyl-gamma-D-glutamyl-L-lysyl-(L-alanyl)-D-alanyl-D-alanine. L-Alanyl-tRNA + Undecaprenyl-diphospho-N-acetylmuramoyl-(N-acetylglucosamine)-L-alanyl-gamma-D-glutamyl-L-lysyl-D-alanyl-D-alanine <=> tRNA(Ala) + Undecaprenyl-diphospho-N-acetylmuramoyl-(N-acetylglucosamine)-L-alanyl-gamma-D-glutamyl-L-lysyl-(L-alanyl)-D-alanyl-D-alanine (R08779, EC 2.3.2.10). Catalysed by serine/alanine adding enzyme: A0O21_02760.
- Undecaprenyl-diphospho-N-acetylmuramoyl-(N-acetylglucosamine)-L-alanyl-gamma-D-glutamyl-L-lysyl-(L-alanyl)-D-alanyl-D-alanine <=> Undecaprenyl-diphospho-N-acetylmuramoyl-(N-acetylglucosamine)-L-alanyl-gamma-D-glutamyl-L-lysyl-(L-alanyl-L-alanyl)-D-alanyl-D-alanine. L-Alanyl-tRNA + Undecaprenyl-diphospho-N-acetylmuramoyl-(N-acetylglucosamine)-L-alanyl-gamma-D-glutamyl-L-lysyl-(L-alanyl)-D-alanyl-D-alanine <=> tRNA(Ala) + Undecaprenyl-diphospho-N-acetylmuramoyl-(N-acetylglucosamine)-L-alanyl-gamma-D-glutamyl-L-lysyl-(L-alanyl-L-alanyl)-D-alanyl-D-alanine (R08780, EC 2.3.2.-). Catalysed by alanine adding enzyme: A0O21_02755.
- XTP <=> Xanthosine 5'-phosphate. XTP + H2O <=> Xanthosine 5'-phosphate + Diphosphate (R02720, EC 3.6.1.66). Catalysed by XTP/dITP diphosphohydrolase: A0O21_00275.
- L-Sorbose <=> Sorbose 1-phosphate. Protein N(pi)-phospho-L-histidine + L-Sorbose <=> Protein histidine + Sorbose 1-phosphate (R04076, EC 2.7.1.206). Catalysed by sorbose PTS system EIIA component: A0O21_09945; sorbose PTS system EIIB component: A0O21_09950; sorbose PTS system EIIC component: A0O21_09955; sorbose PTS system EIID component: A0O21_09960.
- Pantetheine <=> Pantetheine 4'-phosphate. ATP + Pantetheine <=> ADP + Pantetheine 4'-phosphate (R02971, EC 2.7.1.33). Catalysed by type I pantothenate kinase: A0O21_04740.
- 3-Mercaptolactate <=> Mercaptopyruvate. 3-Mercaptolactate + NAD+ <=> Mercaptopyruvate + NADH + H+ (R03104, EC 1.1.1.27). Catalysed by L-lactate dehydrogenase: A0O21_04690.
- UDP-N-acetylmuramoyl-L-alanine <=> UDP-N-acetylmuramate. ATP + UDP-N-acetylmuramate + L-Alanine <=> ADP + Orthophosphate + UDP-N-acetylmuramoyl-L-alanine (R03193, EC 6.3.2.8). Catalysed by UDP-N-acetylmuramate--alanine ligase: A0O21_01190.
- O-Acetyl-L-homoserine <=> L-Cystathionine. O-Acetyl-L-homoserine + L-Cysteine <=> L-Cystathionine + Acetate (R03217, EC 2.5.1.48). Catalysed by cystathionine gamma-synthase: A0O21_01695.
- 2-Carboxy-2,5-dihydro-5-oxofuran-2-acetate <=> 2-Oxo-2,3-dihydrofuran-5-acetate. 2-Carboxy-2,5-dihydro-5-oxofuran-2-acetate <=> 2-Oxo-2,3-dihydrofuran-5-acetate + CO2 (R03470, EC 4.1.1.44). Catalysed by 4-carboxymuconolactone decarboxylase: A0O21_05440.
- 2',3'-Cyclic AMP <=> 3'-AMP. 2',3'-Cyclic AMP + H2O <=> 3'-AMP (R03537, EC 3.1.4.16). Catalysed by 2',3'-cyclic-nucleotide 2'-phosphodiesterase / 3'-nucleotidase / 5'-nucleotidase: A0O21_05090.
- 3'-AMP <=> Adenosine. 3'-AMP + H2O <=> Adenosine + Orthophosphate (R01562, EC 3.1.3.6). Catalysed by 2',3'-cyclic-nucleotide 2'-phosphodiesterase / 3'-nucleotidase / 5'-nucleotidase: A0O21_05090.
- 2',3'-Cyclic UMP <=> 3'-UMP. 2',3'-Cyclic UMP + H2O <=> 3'-UMP (R03538, EC 3.1.4.16). Catalysed by 2',3'-cyclic-nucleotide 2'-phosphodiesterase / 3'-nucleotidase / 5'-nucleotidase: A0O21_05090.
- 3'-UMP <=> Uridine. 3'-UMP + H2O <=> Uridine + Orthophosphate (R01877, EC 3.1.3.6). Catalysed by 2',3'-cyclic-nucleotide 2'-phosphodiesterase / 3'-nucleotidase / 5'-nucleotidase: A0O21_05090.
- Carbamate <=> Carbamoyl phosphate. ATP + Carbamate <=> ADP + Carbamoyl phosphate (R01395, EC 2.7.2.2, 6.3.5.5). Catalysed by carbamate kinase: A0O21_09210; carbamoyl-phosphate synthase large subunit: A0O21_02000; carbamoyl-phosphate synthase small subunit: A0O21_01995.
- D-Allose 6-phosphate <=> D-Allulose 6-phosphate (R09030, EC 5.3.1.6). Catalysed by ribose 5-phosphate isomerase B: A0O21_07680, A0O21_08540.
- L-Selenocysteine <=> L-Alanine + Hydrogen selenide. L-Selenocysteine + Reduced acceptor <=> Hydrogen selenide + L-Alanine + Acceptor (R03599, EC 4.4.1.16). Catalysed by cysteine desulfurase / selenocysteine lyase: A0O21_07645.
- Phylloquinone <=> Phylloquinol. Phylloquinone + NADH + H+ <=> Phylloquinol + NAD+ (R03816, EC 1.6.5.2). Catalysed by NAD(P)H dehydrogenase (quinone): A0O21_05640; NAD(P)H dehydrogenase (quinone): A0O21_01060, A0O21_04140, A0O21_05320, A0O21_05325.
- Glutaminyl-tRNA <=> L-Glutamyl-tRNA(Gln). Glutaminyl-tRNA + L-Glutamate + Orthophosphate + ADP <=> L-Glutamyl-tRNA(Gln) + L-Glutamine + ATP + H2O (R03905, EC 6.3.5.7). Catalysed by aspartyl-tRNA(Asn)/glutamyl-tRNA(Gln) amidotransferase subunit A: gatA (A0O21_01000); aspartyl-tRNA(Asn)/glutamyl-tRNA(Gln) amidotransferase subunit B: A0O21_01005; aspartyl-tRNA(Asn)/glutamyl-tRNA(Gln) amidotransferase subunit C: A0O21_00995.
- L-Glutamyl-tRNA(Gln) <=> L-Glutamate. ATP + L-Glutamate + tRNA(Gln) <=> AMP + Diphosphate + L-Glutamyl-tRNA(Gln) (R03651, EC 6.1.1.24). Catalysed by nondiscriminating glutamyl-tRNA synthetase: A0O21_00405.
- 2',3'-Cyclic CMP <=> 3'-CMP. 2',3'-Cyclic CMP + H2O <=> 3'-CMP (R03929, EC 3.1.4.16). Catalysed by 2',3'-cyclic-nucleotide 2'-phosphodiesterase / 3'-nucleotidase / 5'-nucleotidase: A0O21_05090.
- 3'-CMP <=> Cytidine. 3'-CMP + H2O <=> Cytidine + Orthophosphate (R02370, EC 3.1.3.6). Catalysed by 2',3'-cyclic-nucleotide 2'-phosphodiesterase / 3'-nucleotidase / 5'-nucleotidase: A0O21_05090.
- L-Selenocysteine <=> L-Selenocystathionine. O-Phosphorylhomoserine + L-Selenocysteine <=> L-Selenocystathionine + Orthophosphate (R04944, EC 2.5.1.48). Catalysed by cystathionine gamma-synthase: A0O21_01695.
- L-Selenocystathionine <=> Selenohomocysteine. L-Selenocystathionine + H2O <=> Selenohomocysteine + Ammonia + Pyruvate (R04941, EC 4.4.1.13). Catalysed by cysteine-S-conjugate beta-lyase: A0O21_01700, A0O21_01775.
- L-Selenomethionine <=> Selenomethionyl-tRNA(Met). ATP + L-Selenomethionine + tRNA(Met) <=> AMP + Diphosphate + Selenomethionyl-tRNA(Met) (R04773, EC 6.1.1.10). Catalysed by methionyl-tRNA synthetase: A0O21_01865.
- L-Selenocysteine <=> L-Selenocystathionine. O-Succinyl-L-homoserine + L-Selenocysteine <=> L-Selenocystathionine + Succinate (R04946, EC 2.5.1.48). Catalysed by cystathionine gamma-synthase: A0O21_01695.
- 2',3'-Cyclic GMP <=> Guanosine 3'-phosphate. 2',3'-Cyclic GMP + H2O <=> Guanosine 3'-phosphate (R05135, EC 3.1.4.16). Catalysed by 2',3'-cyclic-nucleotide 2'-phosphodiesterase / 3'-nucleotidase / 5'-nucleotidase: A0O21_05090.
- Guanosine 3'-phosphate <=> Guanosine. Guanosine 3'-phosphate + H2O <=> Guanosine + Orthophosphate (R02148, EC 3.1.3.6). Catalysed by 2',3'-cyclic-nucleotide 2'-phosphodiesterase / 3'-nucleotidase / 5'-nucleotidase: A0O21_05090.
- trans-3-Chloroallyl aldehyde <=> trans-3-Chloro-2-propene-1-ol. trans-3-Chloro-2-propene-1-ol + NAD+ <=> trans-3-Chloroallyl aldehyde + NADH + H+ (R05233, EC 1.1.1.1). Catalysed by S-(hydroxymethyl)glutathione dehydrogenase / alcohol dehydrogenase: A0O21_10330; acetaldehyde dehydrogenase / alcohol dehydrogenase: A0O21_08025.
- cis-3-Chloroallyl aldehyde <=> cis-3-Chloro-2-propene-1-ol. cis-3-Chloro-2-propene-1-ol + NAD+ <=> cis-3-Chloroallyl aldehyde + NADH + H+ (R05234, EC 1.1.1.1). Catalysed by S-(hydroxymethyl)glutathione dehydrogenase / alcohol dehydrogenase: A0O21_10330; acetaldehyde dehydrogenase / alcohol dehydrogenase: A0O21_08025.
- D-Sorbitol <=> Sorbitol 6-phosphate. Protein N(pi)-phospho-L-histidine + D-Sorbitol <=> Protein histidine + Sorbitol 6-phosphate (R05820, EC 2.7.1.198). Catalysed by glucitol/sorbitol PTS system EIIA component: A0O21_08805; glucitol/sorbitol PTS system EIIB component: A0O21_08810; glucitol/sorbitol PTS system EIIC component: srlA (A0O21_08815).
- Sorbitol 6-phosphate <=> Sorbose 1-phosphate. Sorbitol 6-phosphate + NADP+ <=> Sorbose 1-phosphate + NADPH + H+ (R03234, EC 1.1.1.-). Catalysed by L-sorbose 1-phosphate reductase: A0O21_09970.
- Sorbitol 6-phosphate <=> D-Fructose 6-phosphate. Sorbitol 6-phosphate + NAD+ <=> D-Fructose 6-phosphate + NADH + H+ (R07133, EC 1.1.1.140). Catalysed by sorbitol-6-phosphate 2-dehydrogenase: A0O21_08830, A0O21_09940.
- (R)-Lipoate <=> Lipoyl-AMP. ATP + (R)-Lipoate <=> Diphosphate + Lipoyl-AMP (R07770, EC 6.3.1.20). Catalysed by lipoate---protein ligase: A0O21_05735.
- N-Acetyl-D-galactosamine <=> N-Acetyl-D-galactosamine 6-phosphate. N-Acetyl-D-galactosamine + Protein N(pi)-phospho-L-histidine <=> N-Acetyl-D-galactosamine 6-phosphate + Protein histidine (R08366, EC 2.7.1.-). Catalysed by N-acetylgalactosamine PTS system EIIA component: A0O21_04585, A0O21_10450; N-acetylgalactosamine PTS system EIIB component: A0O21_04595; N-acetylgalactosamine PTS system EIIC component: A0O21_04600; N-acetylgalactosamine PTS system EIID component: A0O21_04605.
- D-Galactosamine <=> D-Galactosamine 6-phosphate. D-Galactosamine + Protein N(pi)-phospho-L-histidine <=> D-Galactosamine 6-phosphate + Protein histidine (R08367, EC 2.7.1.-). Catalysed by N-acetylgalactosamine PTS system EIIA component: A0O21_04585, A0O21_10450.
- scyllo-Inositol <=> 2,4,6/3,5-Pentahydroxycyclohexanone. scyllo-Inositol + NADP+ <=> 2,4,6/3,5-Pentahydroxycyclohexanone + NADPH + H+ (R09954, EC 1.1.1.-). Catalysed by scyllo-inositol 2-dehydrogenase (NADP+): A0O21_00455.
- Maltose 6'-phosphate <=> Maltose. Maltose 6'-phosphate + H2O <=> Maltose + Orthophosphate (R10486, EC 3.1.3.90). Catalysed by maltose 6'-phosphate phosphatase: A0O21_09140.
- Propane-1,2-diol <=> Hydroxyacetone. Propane-1,2-diol + NAD+ <=> Hydroxyacetone + NADH + H+ (R10717, EC 1.1.1.6). Catalysed by glycerol dehydrogenase: A0O21_01590.
- L-Allothreonine <=> L-2-Amino-3-oxobutanoic acid. L-Allothreonine + NADP+ <=> L-2-Amino-3-oxobutanoic acid + NADPH + H+ (R10851, EC 1.1.1.381). Catalysed by 3-hydroxy acid dehydrogenase / malonic semialdehyde reductase: A0O21_04320.
- (S)-2-Aminobutanoate <=> 2-Oxobutanoate. (S)-2-Aminobutanoate + 2-Oxoglutarate <=> 2-Oxobutanoate + L-Glutamate (R10991, EC 2.6.1.42). Catalysed by branched-chain amino acid aminotransferase: A0O21_05065.
- (S)-2-Aminobutanoate <=> gamma-L-Glutamyl-L-2-aminobutyrate. ATP + L-Glutamate + (S)-2-Aminobutanoate <=> ADP + Orthophosphate + gamma-L-Glutamyl-L-2-aminobutyrate (R10993, EC 6.3.2.2). Catalysed by glutamate---cysteine ligase: A0O21_08300.
- (R)-Lipoate <=> Enzyme N6-(lipoyl)lysine. ATP + (R)-Lipoate + [Lipoyl-carrier protein]-L-lysine <=> Protein N6-(lipoyl)lysine + AMP + Diphosphate (R11143, EC 6.3.1.20). Catalysed by lipoate---protein ligase: A0O21_05735.
- Acyl-[acyl-carrier protein] <=> Acyl phosphate. Acyl-[acyl-carrier protein] + Orthophosphate <=> Acyl phosphate + Acyl-carrier protein (R12240, EC 2.3.1.274). Catalysed by phosphate acyltransferase: A0O21_09880.
- (R)-Lipoate <=> Lipoylprotein. ATP + (R)-Lipoate + Glycine cleavage system H <=> Lipoylprotein + AMP + Diphosphate (R12433, EC 6.3.1.20). Catalysed by lipoate---protein ligase: A0O21_05735.
- Dihydrolipoate <=> Dihydrolipoyl-AMP. ATP + Dihydrolipoate <=> Dihydrolipoyl-AMP + Diphosphate (R12434). Catalysed by lipoate---protein ligase: A0O21_05735.
- Acyl-[acyl-carrier protein] + Malonyl-[acyl-carrier protein] <=> 3-Oxoacyl-[acyl-carrier protein] + CO2 + Acyl-carrier protein (R02768, EC 2.3.1.179). Catalysed by 3-oxoacyl-[acyl-carrier-protein] synthase II: A0O21_07470.

Other genes on the map:
- A0O21_06570: penicillin-binding protein [K00687]
- A0O21_06065: F0F1 ATP synthase subunit A [K02108]
- A0O21_06060: ATP synthase F0 subunit B [K02109]
- A0O21_06070: ATP F0F1 synthase subunit C [K02110]
- A0O21_06050: ATP synthase subunit alpha [K02111; EC 7.1.2.2, 7.2.2.1]
- A0O21_06040: ATP synthase subunit beta [K02112; EC 7.1.2.2, 7.2.2.1]
- A0O21_06055: ATP synthase F0F1 subunit delta [K02113]
- A0O21_06035: F0F1 ATP synthase subunit epsilon [K02114]
- A0O21_06045: F0F1 ATP synthase subunit gamma [K02115]
- A0O21_06405: glucosamine-6-phosphate deaminase [K02564; EC 3.5.99.6]
- A0O21_10320: transglycosylase [K03693]
- A0O21_07285: penicillin-binding protein [K05366; EC 2.4.99.28, 3.4.16.4]
- A0O21_07625: peptidase M15 [K07258; EC 3.4.16.4]
- A0O21_07910: D-alanyl-D-alanine carboxypeptidase [K07260; EC 3.4.17.14]
- A0O21_01535: penicillin-binding protein [K12556]

Modules complete in this genome:
- Valine/isoleucine biosynthesis, pyruvate => valine / 2-oxobutanoate => isoleucine (M00019)
- Serine biosynthesis, glycerate-3P => serine (M00020)
- Cysteine biosynthesis, serine => cysteine (M00021)
- Tryptophan biosynthesis, chorismate => tryptophan (M00023)
- C10-C20 isoprenoid biosynthesis, bacteria (M00364)
- Histidine biosynthesis, PRPP => histidine (M00026)
- Ornithine biosynthesis, glutamate => ornithine (M00028)
- De novo purine biosynthesis, PRPP + glutamine => IMP (M00048)
- Adenine ribonucleotide biosynthesis, IMP => ADP,ATP (M00049)
- Guanine ribonucleotide biosynthesis, IMP => GDP,GTP (M00050)
- Pyrimidine ribonucleotide biosynthesis, UMP => UDP/UTP,CDP/CTP (M00052)
- Deoxyribonucleotide biosynthesis, ADP/GDP/CDP/UDP => dATP/dGTP/dCTP/dUTP (M00053)
- C1-unit interconversion, prokaryotes (M00140)
- Glycolysis, core module involving three-carbon compounds (M00002)
- PRPP biosynthesis, ribose-5P => PRPP (M00005)
- Glycolysis (Embden-Meyerhof pathway), glucose => pyruvate (M00001)
- Pentose phosphate pathway, non-oxidative phase, fructose-6P => ribose-5P (M00007)
- Proline biosynthesis, glutamate => proline (M00015)
- Threonine biosynthesis, aspartate => homoserine => threonine (M00018)
- Coenzyme A biosynthesis, pantothenate => CoA (M00120)
- UDP-Glc biosynthesis, Glc => UDP-Glc (M00549)
- Ascorbate degradation, ascorbate => D-xylulose-5P (M00550)
- Isoleucine biosynthesis, threonine => 2-oxobutanoate => isoleucine (M00570)
- F-type ATPase, prokaryotes and chloroplasts (M00157)
- Phosphate acetyltransferase-acetate kinase pathway, acetyl-CoA => acetate (M00579)
- Leucine biosynthesis, 2-oxoisovalerate => 2-oxoisocaproate (M00432)
- Fatty acid biosynthesis, initiation (M00082)
- Fatty acid biosynthesis, elongation (M00083)
- Pyruvate oxidation, pyruvate => acetyl-CoA (M00307)
- Arginine biosynthesis, ornithine => arginine (M00844)
- Glycogen degradation, glycogen => glucose-6P (M00855)
- dTDP-L-Rha biosynthesis, Glc-1P => dTDP-L-Rha (M00793)
- Glycogen biosynthesis, glucose-1P => glycogen/starch (M00854)
- Pyrimidine deoxyribonucleotide biosynthesis, UDP => dTTP (M00938)
- UDP-GlcNAc biosynthesis, prokaryotes, Fru-6P => UDP-GlcNAc (M00909)
- UDP-MurNAc biosynthesis, Fru-6P => UDP-MurNAc (M00995)
- UDP-Galf biosynthesis, UDP-Glc => UDP-Galf (M01004)

Related pathways:
- Glycolysis / Gluconeogenesis; Citrate cycle (TCA cycle); Pentose phosphate pathway; Pentose and glucuronate interconversions; Fructose and mannose metabolism; Galactose metabolism; Ascorbate and aldarate metabolism; Fatty acid biosynthesis; Fatty acid degradation; Secondary bile acid biosynthesis; Ubiquinone and other terpenoid-quinone biosynthesis; Oxidative phosphorylation; Arginine biosynthesis; Purine metabolism; Pyrimidine metabolism; Alanine, aspartate and glutamate metabolism; Glycine, serine and threonine metabolism; Monobactam biosynthesis; Cysteine and methionine metabolism; Valine, leucine and isoleucine degradation; Valine, leucine and isoleucine biosynthesis; Lysine biosynthesis; Lysine degradation; Arginine and proline metabolism; Carbapenem biosynthesis; Histidine metabolism; Tyrosine metabolism; Benzoate degradation; Tryptophan metabolism; Phenylalanine, tyrosine and tryptophan biosynthesis; Novobiocin biosynthesis; Taurine and hypotaurine metabolism; Selenocompound metabolism; Cyanoamino acid metabolism; D-Amino acid metabolism; Glutathione metabolism; Starch and sucrose metabolism; Amino sugar and nucleotide sugar metabolism; Streptomycin biosynthesis; Polyketide sugar unit biosynthesis; Acarbose and validamycin biosynthesis; O-Antigen nucleotide sugar biosynthesis; O-Antigen repeat unit biosynthesis; Exopolysaccharide biosynthesis; Peptidoglycan biosynthesis; Teichoic acid biosynthesis; Glycerolipid metabolism; Inositol phosphate metabolism; Glycerophospholipid metabolism; Pyruvate metabolism; Chloroalkane and chloroalkene degradation; Naphthalene degradation; Glyoxylate and dicarboxylate metabolism; Propanoate metabolism; Butanoate metabolism; C5-Branched dibasic acid metabolism; One carbon pool by folate; Methane metabolism; Carbon fixation by Calvin cycle; Other carbon fixation pathways; Thiamine metabolism; Riboflavin metabolism; Vitamin B6 metabolism; Nicotinate and nicotinamide metabolism; Pantothenate and CoA biosynthesis; Biotin metabolism; Lipoic acid metabolism; Folate biosynthesis; Terpenoid backbone biosynthesis; Nitrogen metabolism; Sulfur metabolism
